Glycine, serine and threonine metabolism in an organism or community that the file does not name
Subsystem of agita_genomic (mishakula-group/Dechloromonas_agitata_GSM), a genome-scale metabolic model of an organism or community that the file does not name. It holds 12 reactions and 12 genes.
The model file names no subsystems; reactions are grouped by the subsystem or pathway that their identifiers have in BiGG, VMH, KEGG or MetaCyc, so a group may be only a fragment of its pathway.

1. D-Glycerate:NAD+ 2-oxidoreductase (agitata_GLYCDH_1_agitata_c), EC 1.1.1.81
   Glycerate0 [agitata_c] + NAD0 [agitata_c] + 0.01 agitata_GLYCDH_1_agitata_c upper bound [fraction_reaction] <=> H+0 [agitata_c] + Hydroxypyruvate0 [agitata_c] + NADH0 [agitata_c] + 0.01 agitata_GLYCDH_1_agitata_c lower bound [fraction_reaction]
   Genes: agitata_NZ_KI912532_1_240290_239343

2. glycine:lipoylprotein oxidoreductase (decarboxylating and acceptor-aminomethylating) (agitata_GCCa_agitata_c), EC 1.4.4.2
   Glycine0 [agitata_c] + H+0 [agitata_c] + Lipoylprotein0 [agitata_c] + 0.01 agitata_GCCa_agitata_c upper bound [fraction_reaction] <=> S-Aminomethyldihydrolipoylprotein0 [agitata_c] + CO20 [agitata_c] + 0.01 agitata_GCCa_agitata_c lower bound [fraction_reaction]
   Genes: agitata_NZ_KI912532_1_2403651_2400784

3. L-serine hydro-lyase (adding hydrogen sulfide, L-cysteine-forming) (agitata_CYS_agitata_c), EC 4.2.1.22, 4.2.1.21
   H2S0 [agitata_c] + H+0 [agitata_c] + L-Serine0 [agitata_c] + 0.01 agitata_CYS_agitata_c upper bound [fraction_reaction] <=> L-Cysteine0 [agitata_c] + H2O0 [agitata_c] + 0.01 agitata_CYS_agitata_c lower bound [fraction_reaction]

4. O-phospho-L-serine phosphohydrolase (agitata_PSP_agitata_c), EC 3.1.3.3
   H2O0 [agitata_c] + phosphoserine0 [agitata_c] + 0.01 agitata_PSP_agitata_c upper bound [fraction_reaction] => Phosphate0 [agitata_c] + L-Serine0 [agitata_c]
   Genes: agitata_NZ_KI912532_1_2511929_2511279

5. serine racemase (agitata_SERR_agitata_c), EC 5.1.1.10, 5.1.1.1
   L-Serine0 [agitata_c] + 0.01 agitata_SERR_agitata_c upper bound [fraction_reaction] <=> D-Serine0 [agitata_c] + 0.01 agitata_SERR_agitata_c lower bound [fraction_reaction]
   Genes: agitata_NZ_KI912532_1_2564372_2565454

6. L-Serine hydro-lyase (agitata_SERHL_agitata_c), EC 4.3.1.17, 4.2.1.13
   L-Serine0 [agitata_c] + 0.01 agitata_SERHL_agitata_c upper bound [fraction_reaction] <=> Dehydroalanine0 [agitata_c] + H2O0 [agitata_c] + 0.01 agitata_SERHL_agitata_c lower bound [fraction_reaction]
   Genes: agitata_NZ_KI912532_1_993246_991717

7. 2-Aminoacrylate aminohydrolase (agitata__2AMACHYD_agitata_c), EC 4.3.1.17, 4.2.1.13
   Dehydroalanine0 [agitata_c] + H2O0 [agitata_c] + 0.01 agitata__2AMACHYD_agitata_c upper bound [fraction_reaction] => NH30 [agitata_c] + Pyruvate0 [agitata_c]
   Genes: agitata_NZ_KI912532_1_993246_991717

8. L-cystathionine cysteine-lyase (deaminating; 2-oxobutanoate-forming) (agitata_rxn00742_agitata_c0_agitata_c), EC 4.4.1.1, 4.2.1.15
   Cystathionine0 [agitata_c] + H2O0 [agitata_c] + 0.01 agitata_rxn00742_agitata_c0_agitata_c upper bound [fraction_reaction] => 2-Oxobutyrate0 [agitata_c] + L-Cysteine0 [agitata_c] + NH30 [agitata_c]
   Genes: agitata_NZ_KI912532_1_3148521_3149789 or agitata_NZ_KI912532_1_89936_88902

9. p-cumic alcohol:NAD+ oxidoreductase (agitata_BETALDHx_agitata_c), EC 1.2.1.8
   Betaine aldehyde0 + H2O0 + NAD0 => BET0 + 2 H+0 + NADH0  (agitata_c)
   Genes: agitata_NZ_KI912532_1_1338042_1336603 or agitata_NZ_KI912532_1_1972421_1970919 Closed in the default model.

10. CDP-diacylglycerol:L-serine 3-phosphatidyltransferase (agitata_rxn06044_agitata_c0_agitata_c), EC 2.7.8.8
   CDP-diacylglycerol0 [agitata_c] + L-Serine0 [agitata_c] + 0.01 agitata_rxn06044_agitata_c0_agitata_c upper bound [fraction_reaction] => CMP0 [agitata_c] + 2 H+0 [agitata_c] + ps_BS0 [agitata_c]

11. 3-Phosphoserine:2-oxoglutarate aminotransferase (agitata_PSAT_agitata_c), EC 2.6.1.52
   2-Oxoglutarate0 [agitata_c] + phosphoserine0 [agitata_c] + 0.01 agitata_PSAT_agitata_c upper bound [fraction_reaction] <=> 3-Phosphonooxypyruvate0 [agitata_c] + L-Glutamate0 [agitata_c] + 0.01 agitata_PSAT_agitata_c lower bound [fraction_reaction]
   Genes: agitata_NZ_KI912532_1_2003982_2005028 or agitata_NZ_KI912532_1_3333794_3332721

12. L-Serine:glyoxylate aminotransferase (album_rxn00424_album_c), EC 2.6.1.45
   0.01 album_rxn00424_album_c upper bound [fraction_reaction] + L-Serine [album_c] + Glyoxalate [album_c] => Glycine [album_c] + Hydroxypyruvate [album_c]
   Genes: album_Malb_3516